A KEGG organism pathway
Organism: Acetilactobacillus jinshanensis (Prokaryotes > Bacteria > Bacilli > Acetilactobacillus) (part 3 of 3)
Derived from the reference map by orthology, which does not show that the pathway is active here.

## Further reactions
* CMP <=> Cytidine. dUTP + Cytidine <=> dUDP + CMP (R02372). Catalysed by uridine kinase: ELX58_03920, ELX58_05820.
* CDP <=> CMP. ATP + CMP <=> ADP + CDP (R00512, EC 2.7.4.25). Catalysed by CMP/dCMP kinase: ELX58_02340.
* dUDP <=> dUMP. ATP + dUMP <=> ADP + dUDP (R02098, EC 2.7.4.9). Catalysed by dTMP kinase: ELX58_06935.
* dUMP <=> dCMP. dCMP + H2O <=> dUMP + Ammonia (R01663, EC 3.5.4.12). Catalysed by dCMP deaminase: ELX58_01900.
* dUTP <=> UTP. UTP + Formate <=> dUTP + CO2 + H2O (R11635, EC 1.1.98.6). Catalysed by ribonucleoside-triphosphate reductase (formate): nrdD.
* CTP <=> dCTP. CTP + Formate <=> dCTP + CO2 + H2O (R11636, EC 1.1.98.6). Catalysed by ribonucleoside-triphosphate reductase (formate): nrdD.
* L-Serine <=> 5,10-Methylenetetrahydromethanopterin. L-Serine + 5,6,7,8-Tetrahydromethanopterin <=> 5,10-Methylenetetrahydromethanopterin + Glycine + H2O (R09099, EC 2.1.2.1). Catalysed by glycine hydroxymethyltransferase: ELX58_05160.
* Chitobiose <=> N-Acetyl-D-glucosamine. Chitobiose + H2O <=> 2 N-Acetyl-D-glucosamine (R00022, EC 3.2.1.52). Catalysed by beta-N-acetylhexosaminidase: ELX58_04225.
* Hydroxyproline <=> L-1-Pyrroline-3-hydroxy-5-carboxylate. Hydroxyproline + NAD+ <=> L-1-Pyrroline-3-hydroxy-5-carboxylate + NADH + H+ (R03291, EC 1.5.1.2). Catalysed by pyrroline-5-carboxylate reductase: proC.
* Hydroxyproline <=> L-1-Pyrroline-3-hydroxy-5-carboxylate. Hydroxyproline + NADP+ <=> L-1-Pyrroline-3-hydroxy-5-carboxylate + NADPH + H+ (R03293, EC 1.5.1.2). Catalysed by pyrroline-5-carboxylate reductase: proC.
* alpha-D-Ribose 1-phosphate <=> D-Ribose 5-phosphate (R01057, EC 5.4.2.2, 5.4.2.7). Catalysed by phosphoglucomutase: ELX58_00495; phosphopentomutase: ELX58_00595.
* UMP <=> Uracil. UMP + Diphosphate <=> Uracil + 5-Phospho-alpha-D-ribose 1-diphosphate (R00966, EC 2.4.2.9). Catalysed by uracil phosphoribosyltransferase: ELX58_02795, ELX58_03725; pyrimidine operon attenuation protein / uracil phosphoribosyltransferase: pyrR (ELX58_05215).
* UMP <=> Uridine. UTP + Uridine <=> UDP + UMP (R00967). Catalysed by uridine kinase: ELX58_03920, ELX58_05820.
* UMP <=> Uridine. GTP + Uridine <=> GDP + UMP (R00968, EC 2.7.1.48). Catalysed by uridine kinase: ELX58_03920, ELX58_05820.
* UMP <=> Uridine. ITP + Uridine <=> IDP + UMP (R00970). Catalysed by uridine kinase: ELX58_03920, ELX58_05820.
* UMP <=> Uridine. dGTP + Uridine <=> dGDP + UMP (R01880). Catalysed by uridine kinase: ELX58_03920, ELX58_05820.
* UMP <=> Uridine. dTTP + Uridine <=> dTDP + UMP (R02097). Catalysed by uridine kinase: ELX58_03920, ELX58_05820.
* UMP <=> Uridine. dCTP + Uridine <=> dCDP + UMP (R02327). Catalysed by uridine kinase: ELX58_03920, ELX58_05820.
* UMP <=> Uridine. dUTP + Uridine <=> dUDP + UMP (R02332). Catalysed by uridine kinase: ELX58_03920, ELX58_05820.
* Thiamin diphosphate <=> Thiamin monophosphate. Thiamin diphosphate + H2O <=> Thiamin monophosphate + Orthophosphate (R00615, EC 3.6.1.-). Catalysed by ribosome biogenesis GTPase / thiamine phosphate phosphatase: rsgA.
* Thiamin diphosphate <=> Thiamin triphosphate. Thiamin diphosphate + ADP <=> Thiamin triphosphate + AMP (R11319, EC 2.7.4.3). Catalysed by adenylate kinase: ELX58_01415.
* Menaquinone <=> Menaquinol. Menaquinone + H+ + NADH <=> Menaquinol + NAD+ (R02964, EC 1.6.5.2). Catalysed by NAD(P)H dehydrogenase (quinone): ELX58_05420; NAD(P)H dehydrogenase (quinone): ELX58_03345.
* meso-2,6-Diaminoheptanedioate <=> UDP-N-acetylmuramoyl-L-alanyl-gamma-D-glutamyl-meso-2,6-diaminopimelate. ATP + UDP-N-acetylmuramoyl-L-alanyl-D-glutamate + meso-2,6-Diaminoheptanedioate <=> ADP + Orthophosphate + UDP-N-acetylmuramoyl-L-alanyl-gamma-D-glutamyl-meso-2,6-diaminopimelate (R02788, EC 6.3.2.13). Catalysed by UDP-N-acetylmuramoyl-L-alanyl-D-glutamate--2,6-diaminopimelate ligase: ELX58_06095.
* UDP-N-acetylmuramoyl-L-alanyl-gamma-D-glutamyl-meso-2,6-diaminopimelate <=> UDP-N-acetylmuramoyl-L-alanyl-D-glutamyl-6-carboxy-L-lysyl-D-alanyl-D-alanine. ATP + UDP-N-acetylmuramoyl-L-alanyl-gamma-D-glutamyl-meso-2,6-diaminopimelate + D-Alanyl-D-alanine <=> ADP + Orthophosphate + UDP-N-acetylmuramoyl-L-alanyl-D-glutamyl-6-carboxy-L-lysyl-D-alanyl-D-alanine (R04617, EC 6.3.2.10). Catalysed by UDP-N-acetylmuramoyl-tripeptide--D-alanyl-D-alanine ligase: ELX58_07190.
* UDP-N-acetylmuramoyl-L-alanyl-D-glutamyl-6-carboxy-L-lysyl-D-alanyl-D-alanine <=> Undecaprenyl-diphospho-N-acetylmuramoyl-L-alanyl-D-glutamyl-meso-2,6-diaminopimeloyl-D-alanyl-D-alanine. UDP-N-acetylmuramoyl-L-alanyl-D-glutamyl-6-carboxy-L-lysyl-D-alanyl-D-alanine + di-trans,poly-cis-Undecaprenyl phosphate <=> UMP + Undecaprenyl-diphospho-N-acetylmuramoyl-L-alanyl-D-glutamyl-meso-2,6-diaminopimeloyl-D-alanyl-D-alanine (R05630, EC 2.7.8.13). Catalysed by phospho-N-acetylmuramoyl-pentapeptide-transferase: ELX58_01745.
* Undecaprenyl-diphospho-N-acetylmuramoyl-L-alanyl-D-glutamyl-meso-2,6-diaminopimeloyl-D-alanyl-D-alanine <=> Undecaprenyl-diphospho-N-acetylmuramoyl-(N-acetylglucosamine)-L-alanyl-D-glutamyl-meso-2,6-diaminopimeloyl-D-alanyl-D-alanine. Undecaprenyl-diphospho-N-acetylmuramoyl-L-alanyl-D-glutamyl-meso-2,6-diaminopimeloyl-D-alanyl-D-alanine + UDP-N-acetyl-alpha-D-glucosamine <=> Undecaprenyl-diphospho-N-acetylmuramoyl-(N-acetylglucosamine)-L-alanyl-D-glutamyl-meso-2,6-diaminopimeloyl-D-alanyl-D-alanine + UDP (R05032, EC 2.4.1.227). Catalysed by UDP-N-acetylglucosamine--N-acetylmuramyl-(pentapeptide) pyrophosphoryl-undecaprenol N-acetylglucosamine transferase: murG (ELX58_01755).
* Sucrose <=> D-Glucose + D-Fructose. Sucrose + H2O <=> D-Fructose + D-Glucose (R00801, EC 3.2.1.26). Catalysed by beta-fructofuranosidase: ELX58_07650.
* 3-Hydroxyanthranilate <=> Cinnavalininate. 2 3-Hydroxyanthranilate + 4 Oxygen <=> Cinnavalininate + 2 Superoxide + 2 Hydrogen peroxide + 2 H+ (R02670, EC 1.11.1.6). Catalysed by catalase: ELX58_03240.
* Nicotinate D-ribonucleotide <=> Nicotinate. Nicotinate D-ribonucleotide + Diphosphate + ADP + Orthophosphate <=> Nicotinate + 5-Phospho-alpha-D-ribose 1-diphosphate + ATP + H2O + H+ (R01724, EC 6.3.4.21). Catalysed by nicotinate phosphoribosyltransferase: ELX58_00820, ELX58_02960.
* NAD+ <=> NADP+. ATP + NAD+ <=> ADP + NADP+ (R00104, EC 2.7.1.23). Catalysed by NAD+ kinase: ELX58_01705.
* NAD+ <=> Nicotinamide. NAD+ + Histone N6-acetyl-L-lysine + H2O <=> Nicotinamide + Histone-L-lysine + O-Acetyl-ADP-ribose + H+ (R10633, EC 2.3.1.286). Catalysed by NAD-dependent protein deacetylase/lipoamidase: ELX58_04370, ELX58_04415.
* NAD+ <=> Nicotinamide. NAD+ + Protein N6-acetyl-L-lysine + H2O <=> Nicotinamide + Protein lysine + O-Acetyl-ADP-ribose + H+ (R10634, EC 2.3.1.286). Catalysed by NAD-dependent protein deacetylase/lipoamidase: ELX58_04370, ELX58_04415.
* dGDP <=> dGTP. dGTP + Pyruvate <=> dGDP + Phosphoenolpyruvate (R01858, EC 2.7.1.40). Catalysed by pyruvate kinase: pyk.
* dGDP <=> dGMP. ATP + dGMP <=> ADP + dGDP (R02090, EC 2.7.4.8). Catalysed by guanylate kinase: ELX58_05680.
* dCDP <=> dCMP. ATP + dCMP <=> ADP + dCDP (R01665, EC 2.7.4.25). Catalysed by CMP/dCMP kinase: ELX58_02340.
* L-Alanine <=> D-Alanine (R00401, EC 5.1.1.1). Catalysed by alanine racemase: ELX58_07185.
* 2,3-Dihydroxytoluene <=> 2-Hydroxy-6-keto-2,4-heptadienoate. 2,3-Dihydroxytoluene + Oxygen <=> 2-Hydroxy-6-keto-2,4-heptadienoate (R04089, EC 1.13.11.2). Catalysed by catechol 2,3-dioxygenase: ELX58_06650.
* L-Citrulline <=> L-Arginine. L-Arginine + H2O <=> L-Citrulline + Ammonia (R00552, EC 3.5.3.6). Catalysed by arginine deiminase: ELX58_03550.
* D-Gluconic acid <=> 6-Phospho-D-gluconate. ATP + D-Gluconic acid <=> ADP + 6-Phospho-D-gluconate (R01737, EC 2.7.1.12). Catalysed by gluconokinase: gntK (ELX58_01525).
* Thymidine <=> dTMP. ATP + Thymidine <=> ADP + dTMP (R01567, EC 2.7.1.21). Catalysed by thymidine kinase: ELX58_02905, ELX58_05045.
* Biotin <=> Biotinyl-5'-AMP. ATP + Biotin <=> Diphosphate + Biotinyl-5'-AMP (R01074, EC 6.3.4.15). Catalysed by BirA family transcriptional regulator, biotin operon repressor / biotin---[acetyl-CoA-carboxylase] ligase: ELX58_00560.
* Biotinyl-5'-AMP <=> Holo-[carboxylase]. Biotinyl-5'-AMP + Apo-[carboxylase] <=> AMP + Holo-[carboxylase] (R05145, EC 6.3.4.15). Catalysed by BirA family transcriptional regulator, biotin operon repressor / biotin---[acetyl-CoA-carboxylase] ligase: ELX58_00560.
* Tetrahydrobiopterin <=> 7,8-Dihydrobiopterin. Tetrahydrobiopterin + NADP+ <=> 7,8-Dihydrobiopterin + NADPH + H+ (R11765, EC 1.5.1.3). Catalysed by dihydrofolate reductase: ELX58_02375.
* L-Ribulose 5-phosphate <=> L-Ribulose. ATP + L-Ribulose <=> ADP + L-Ribulose 5-phosphate (R02439, EC 2.7.1.16). Catalysed by ribulokinase: ELX58_04585.
* Glycerone <=> Glycerol. Glycerol + NAD+ <=> Glycerone + NADH + H+ (R01034, EC 1.1.1.6). Catalysed by glycerol dehydrogenase: ELX58_03330.
* 3,4-Dihydroxymandelaldehyde <=> 3,4-Dihydroxyphenylethyleneglycol. 3,4-Dihydroxyphenylethyleneglycol + NAD+ <=> 3,4-Dihydroxymandelaldehyde + NADH + H+ (R04880, EC 1.1.1.1). Catalysed by alcohol dehydrogenase, propanol-preferring: ELX58_02650.
* 3'-Phosphoadenylyl sulfate <=> Adenylyl sulfate. 3'-Phosphoadenylyl sulfate + H2O <=> Adenylyl sulfate + Orthophosphate (R00508, EC 3.1.3.7). Catalysed by bifunctional oligoribonuclease and PAP phosphatase NrnA: ELX58_04820, ELX58_06410.
* Raffinose <=> Melibiose. Raffinose + H2O <=> Melibiose + D-Fructose (R02410, EC 3.2.1.26). Catalysed by beta-fructofuranosidase: ELX58_07650.
* Stachyose <=> D-Gal alpha 1->6D-Gal alpha 1->6D-Glucose. Stachyose + H2O <=> D-Gal alpha 1->6D-Gal alpha 1->6D-Glucose + D-Fructose (R03635, EC 3.2.1.26). Catalysed by beta-fructofuranosidase: ELX58_07650.
* sn-Glycerol 3-phosphate <=> Glycerone phosphate. sn-Glycerol 3-phosphate + NAD+ <=> Glycerone phosphate + NADH + H+ (R00842, EC 1.1.1.94). Catalysed by glycerol-3-phosphate dehydrogenase (NAD(P)+): ELX58_06815.
* sn-Glycerol 3-phosphate <=> Glycerone phosphate. sn-Glycerol 3-phosphate + NADP+ <=> Glycerone phosphate + NADPH + H+ (R00844, EC 1.1.1.94). Catalysed by glycerol-3-phosphate dehydrogenase (NAD(P)+): ELX58_06815.
* sn-Glycerol 3-phosphate <=> Glycerol. ATP + Glycerol <=> ADP + sn-Glycerol 3-phosphate (R00847, EC 2.7.1.30). Catalysed by glycerol kinase: glpK (ELX58_05320).
* sn-Glycerol 3-phosphate <=> 1-Acyl-sn-glycerol 3-phosphate. Acyl phosphate + sn-Glycerol 3-phosphate <=> 1-Acyl-sn-glycerol 3-phosphate + Orthophosphate (R12241, EC 2.3.1.275). Catalysed by acyl phosphate:glycerol-3-phosphate acyltransferase: plsY (ELX58_02415).
* 1,2-Diacyl-sn-glycerol <=> Phosphatidate. ATP + 1,2-Diacyl-sn-glycerol <=> ADP + Phosphatidate (R02240, EC 2.7.1.107). Catalysed by diacylglycerol kinase (ATP): ELX58_01515.
* Diglucosyldiacylglycerol <=> Glycerophosphoglycoglycerolipid. Phosphatidylglycerol + Diglucosyldiacylglycerol <=> 1,2-Diacyl-sn-glycerol + Glycerophosphoglycoglycerolipid (R05081, EC 2.7.8.20). Catalysed by lipoteichoic acid synthase: ELX58_01625, ELX58_07410.
* 1,2-Diacyl-sn-glycerol <=> 1,2-Diacyl-3-alpha-D-glucosyl-sn-glycerol. UDP-glucose + 1,2-Diacyl-sn-glycerol <=> UDP + 1,2-Diacyl-3-alpha-D-glucosyl-sn-glycerol (R10850, EC 2.4.1.337). Catalysed by 1,2-diacylglycerol 3-alpha-glucosyltransferase: ELX58_01610.
* alpha-Kojibiosyldiacylglycerol <=> Glycerophosphoglycoglycerolipid. Phosphatidylglycerol + alpha-Kojibiosyldiacylglycerol <=> 1,2-Diacyl-sn-glycerol + Glycerophosphoglycoglycerolipid (R10849, EC 2.7.8.20). Catalysed by lipoteichoic acid synthase: ELX58_01625, ELX58_07410.
* CDP-diacylglycerol <=> Phosphatidylglycerophosphate. CDP-diacylglycerol + sn-Glycerol 3-phosphate <=> CMP + Phosphatidylglycerophosphate (R01801, EC 2.7.8.5). Catalysed by CDP-diacylglycerol---glycerol-3-phosphate 3-phosphatidyltransferase: pgsA (ELX58_06455).
* Phosphatidylglycerophosphate <=> Phosphatidylglycerol. Phosphatidylglycerophosphate + H2O <=> Phosphatidylglycerol + Orthophosphate (R02029, EC 3.1.3.27). Catalysed by phosphatidylglycerophosphatase: ELX58_05905.
* Cardiolipin <=> Phosphatidylglycerol. 2 Phosphatidylglycerol <=> Cardiolipin + Glycerol (R07390, EC 2.7.8.-). Catalysed by cardiolipin synthase A/B: cls (ELX58_07715).
* D-Glucose 6-phosphate <=> D-Glucose. ATP + D-Glucose <=> ADP + D-Glucose 6-phosphate (R00299, EC 2.7.1.2). Catalysed by glucokinase: ELX58_05780.
* D-Glucose 6-phosphate <=> D-Fructose 6-phosphate (R00771, EC 5.3.1.9). Catalysed by glucose-6-phosphate isomerase: ELX58_04780.
* Cys-Gly <=> Glycine + L-Cysteine. Cys-Gly + H2O <=> L-Cysteine + Glycine (R00899, EC 3.4.11.2). Catalysed by aminopeptidase N: ELX58_02840.
* R-S-Cysteinylglycine <=> S-Substituted L-cysteine. R-S-Cysteinylglycine + H2O <=> S-Substituted L-cysteine + Glycine (R04951, EC 3.4.11.2). Catalysed by aminopeptidase N: ELX58_02840.
* Glutathione disulfide <=> Glutathione. 2 Glutathione + NADP+ <=> Glutathione disulfide + NADPH + H+ (R00115, EC 1.8.1.7). Catalysed by glutathione reductase (NADPH): ELX58_00225, ELX58_04045, ELX58_04135.
* Glutathione disulfide <=> Glutathione. Hydrogen peroxide + 2 Glutathione <=> Glutathione disulfide + 2 H2O (R00274, EC 1.11.1.9). Catalysed by glutathione peroxidase: ELX58_04425.
* Peptide <=> L-Proline. Peptide + H2O <=> L-Proline + Peptide (R00135, EC 3.4.11.5). Catalysed by proline iminopeptidase: ELX58_01105.
* L-Asparagine <=> L-Aspartate. ATP + L-Aspartate + L-Glutamine + H2O <=> AMP + Diphosphate + L-Asparagine + L-Glutamate (R00578, EC 6.3.5.4). Catalysed by asparagine synthase (glutamine-hydrolysing): asnB (ELX58_06100).
* ITP <=> IMP. ITP + H2O <=> IMP + Diphosphate (R00720, EC 3.6.1.66). Catalysed by XTP/dITP diphosphohydrolase: ELX58_06365.
* Ethanol <=> Acetaldehyde. Ethanol + NAD+ <=> Acetaldehyde + NADH + H+ (R00754, EC 1.1.1.1). Catalysed by alcohol dehydrogenase, propanol-preferring: ELX58_02650.
* ADP-ribose <=> D-Ribose 5-phosphate. ADP-ribose + H2O <=> AMP + D-Ribose 5-phosphate (R01054, EC 3.6.1.13, 3.6.1.-). Catalysed by ADP-ribose diphosphatase: ELX58_04205.
* 2-Oxosuccinamate <=> Oxaloacetate. 2-Oxosuccinamate + H2O <=> Oxaloacetate + Ammonia (R00348, EC 3.5.1.3). Catalysed by omega-amidase: ELX58_02815.
* Acyl-[acyl-carrier protein] <=> trans-2,3-Dehydroacyl-[acyl-carrier protein]. Acyl-[acyl-carrier protein] + NADP+ <=> trans-2,3-Dehydroacyl-[acyl-carrier protein] + NADPH + H+ (R01404, EC 1.3.1.10). Catalysed by enoyl-[acyl-carrier protein] reductase I: fabI.
* (S)-Lactaldehyde <=> Methylglyoxal. (S)-Lactaldehyde + NAD+ <=> Methylglyoxal + NADH + H+ (R10715, EC 1.1.1.6). Catalysed by glycerol dehydrogenase: ELX58_03330.
* Nicotinamide D-ribonucleotide <=> NAD+. ATP + Nicotinamide D-ribonucleotide <=> Diphosphate + NAD+ (R00137, EC 2.7.7.18). Catalysed by nicotinate-nucleotide adenylyltransferase: ELX58_05890.
* Deoxyuridine <=> dUMP. ATP + Deoxyuridine <=> ADP + dUMP (R02099, EC 2.7.1.21). Catalysed by thymidine kinase: ELX58_02905, ELX58_05045.
* (R)-S-Lactoylglutathione <=> Methylglyoxal. (R)-S-Lactoylglutathione <=> Glutathione + Methylglyoxal (R02530, EC 4.4.1.5). Catalysed by lactoylglutathione lyase: ELX58_04800, ELX58_07675.
* beta-D-Fructose 6-phosphate <=> alpha-D-Glucose 6-phosphate. alpha-D-Glucose 6-phosphate <=> beta-D-Fructose 6-phosphate (R02740, EC 5.3.1.9). Catalysed by glucose-6-phosphate isomerase: ELX58_04780.
* 2-Deoxy-D-ribose 1-phosphate <=> 2-Deoxy-D-ribose 5-phosphate (R02749, EC 5.4.2.7). Catalysed by phosphopentomutase: ELX58_00595.
* 3-Oxoacyl-[acyl-carrier protein] <=> (3R)-3-Hydroxyacyl-[acyl-carrier protein]. (3R)-3-Hydroxyacyl-[acyl-carrier protein] + NADP+ <=> 3-Oxoacyl-[acyl-carrier protein] + NADPH + H+ (R02767, EC 1.1.1.100). Catalysed by 3-oxoacyl-[acyl-carrier protein] reductase: ELX58_00520.
* (3R)-3-Hydroxyacyl-[acyl-carrier protein] <=> trans-2,3-Dehydroacyl-[acyl-carrier protein]. (3R)-3-Hydroxyacyl-[acyl-carrier protein] <=> trans-2,3-Dehydroacyl-[acyl-carrier protein] + H2O (R10208, EC 4.2.1.59). Catalysed by 3-hydroxyacyl-[acyl-carrier-protein] dehydratase: ELX58_00530, fabZ.
* UDP-N-acetylmuramoyl-L-alanine <=> UDP-N-acetylmuramoyl-L-alanyl-D-glutamate. ATP + UDP-N-acetylmuramoyl-L-alanine + D-Glutamate <=> ADP + Orthophosphate + UDP-N-acetylmuramoyl-L-alanyl-D-glutamate (R02783, EC 6.3.2.9). Catalysed by UDP-N-acetylmuramoylalanine--D-glutamate ligase: ELX58_01750.
* UDP-N-acetylmuramoyl-L-alanyl-gamma-D-glutamyl-L-lysine <=> UDPMurNAc(oyl-L-Ala-D-gamma-Glu-L-Lys-D-Ala-D-Ala). ATP + UDP-N-acetylmuramoyl-L-alanyl-gamma-D-glutamyl-L-lysine + D-Alanyl-D-alanine <=> ADP + Orthophosphate + UDPMurNAc(oyl-L-Ala-D-gamma-Glu-L-Lys-D-Ala-D-Ala) (R04573, EC 6.3.2.10). Catalysed by UDP-N-acetylmuramoyl-tripeptide--D-alanyl-D-alanine ligase: ELX58_07190.
* UDPMurNAc(oyl-L-Ala-D-gamma-Glu-L-Lys-D-Ala-D-Ala) <=> MurAc(oyl-L-Ala-D-gamma-Glu-L-Lys-D-Ala-D-Ala)-diphospho-undecaprenol. UDPMurNAc(oyl-L-Ala-D-gamma-Glu-L-Lys-D-Ala-D-Ala) + di-trans,poly-cis-Undecaprenyl phosphate <=> UMP + MurAc(oyl-L-Ala-D-gamma-Glu-L-Lys-D-Ala-D-Ala)-diphospho-undecaprenol (R05629, EC 2.7.8.13). Catalysed by phospho-N-acetylmuramoyl-pentapeptide-transferase: ELX58_01745.
* MurAc(oyl-L-Ala-D-gamma-Glu-L-Lys-D-Ala-D-Ala)-diphospho-undecaprenol <=> Undecaprenyl-diphospho-N-acetylmuramoyl-(N-acetylglucosamine)-L-alanyl-gamma-D-glutamyl-L-lysyl-D-alanyl-D-alanine. MurAc(oyl-L-Ala-D-gamma-Glu-L-Lys-D-Ala-D-Ala)-diphospho-undecaprenol + UDP-N-acetyl-alpha-D-glucosamine <=> Undecaprenyl-diphospho-N-acetylmuramoyl-(N-acetylglucosamine)-L-alanyl-gamma-D-glutamyl-L-lysyl-D-alanyl-D-alanine + UDP (R05662, EC 2.4.1.227). Catalysed by UDP-N-acetylglucosamine--N-acetylmuramyl-(pentapeptide) pyrophosphoryl-undecaprenol N-acetylglucosamine transferase: murG.
* Undecaprenyl-diphospho-N-acetylmuramoyl-(N-acetylglucosamine)-L-alanyl-gamma-D-glutamyl-L-lysyl-D-alanyl-D-alanine <=> Undecaprenyl-diphospho-N-acetylmuramoyl-(N-acetylglucosamine)-L-alanyl-D-isoglutaminyl-L-lysyl-D-alanyl-D-alanine. ATP + Undecaprenyl-diphospho-N-acetylmuramoyl-(N-acetylglucosamine)-L-alanyl-gamma-D-glutamyl-L-lysyl-D-alanyl-D-alanine + Ammonia <=> ADP + Orthophosphate + Undecaprenyl-diphospho-N-acetylmuramoyl-(N-acetylglucosamine)-L-alanyl-D-isoglutaminyl-L-lysyl-D-alanyl-D-alanine (R05030, EC 6.3.5.13). Catalysed by lipid II isoglutaminyl synthase (glutamine-hydrolysing): ELX58_00485; lipid II isoglutaminyl synthase (glutamine-hydrolysing): ELX58_00480.
* XTP <=> Xanthosine 5'-phosphate. XTP + H2O <=> Xanthosine 5'-phosphate + Diphosphate (R02720, EC 3.6.1.66). Catalysed by XTP/dITP diphosphohydrolase: ELX58_06365.
* Pantetheine <=> Pantetheine 4'-phosphate. ATP + Pantetheine <=> ADP + Pantetheine 4'-phosphate (R02971, EC 2.7.1.33). Catalysed by type I pantothenate kinase: ELX58_01155.
* 3-Mercaptolactate <=> Mercaptopyruvate. 3-Mercaptolactate + NAD+ <=> Mercaptopyruvate + NADH + H+ (R03104, EC 1.1.1.27). Catalysed by L-lactate dehydrogenase: ELX58_04080, ELX58_04950.
* UDP-N-acetylmuramoyl-L-alanine <=> UDP-N-acetylmuramate. ATP + UDP-N-acetylmuramate + L-Alanine <=> ADP + Orthophosphate + UDP-N-acetylmuramoyl-L-alanine (R03193, EC 6.3.2.8). Catalysed by UDP-N-acetylmuramate--alanine ligase: ELX58_05965.
* 2',3'-Cyclic AMP <=> 3'-AMP. 2',3'-Cyclic AMP + H2O <=> 3'-AMP (R03537, EC 3.1.4.16). Catalysed by 2',3'-cyclic-nucleotide 2'-phosphodiesterase / 3'-nucleotidase: ELX58_03095, ELX58_07430.
* 3'-AMP <=> Adenosine. 3'-AMP + H2O <=> Adenosine + Orthophosphate (R01562, EC 3.1.3.6). Catalysed by 2',3'-cyclic-nucleotide 2'-phosphodiesterase / 3'-nucleotidase: ELX58_03095, ELX58_07430.
* 2',3'-Cyclic UMP <=> 3'-UMP. 2',3'-Cyclic UMP + H2O <=> 3'-UMP (R03538, EC 3.1.4.16). Catalysed by 2',3'-cyclic-nucleotide 2'-phosphodiesterase / 3'-nucleotidase: ELX58_03095, ELX58_07430.
* 3'-UMP <=> Uridine. 3'-UMP + H2O <=> Uridine + Orthophosphate (R01877, EC 3.1.3.6). Catalysed by 2',3'-cyclic-nucleotide 2'-phosphodiesterase / 3'-nucleotidase: ELX58_03095, ELX58_07430.
* Carbamate <=> Carbamoyl phosphate. ATP + Carbamate <=> ADP + Carbamoyl phosphate (R01395, EC 2.7.2.2, 6.3.5.5). Catalysed by carbamate kinase: arcC; carbamoyl-phosphate synthase large subunit: ELX58_05205; carbamoyl-phosphate synthase small subunit: ELX58_05210.
* L-Selenocysteine <=> L-Alanine + Hydrogen selenide. L-Selenocysteine + Reduced acceptor <=> Hydrogen selenide + L-Alanine + Acceptor (R03599, EC 4.4.1.16). Catalysed by cysteine desulfurase / selenocysteine lyase: ELX58_02860.
* Phylloquinone <=> Phylloquinol. Phylloquinone + NADH + H+ <=> Phylloquinol + NAD+ (R03816, EC 1.6.5.2). Catalysed by NAD(P)H dehydrogenase (quinone): ELX58_05420; NAD(P)H dehydrogenase (quinone): ELX58_03345.
* Glutaminyl-tRNA <=> L-Glutamyl-tRNA(Gln). Glutaminyl-tRNA + L-Glutamate + Orthophosphate + ADP <=> L-Glutamyl-tRNA(Gln) + L-Glutamine + ATP + H2O (R03905, EC 6.3.5.7). Catalysed by aspartyl-tRNA(Asn)/glutamyl-tRNA(Gln) amidotransferase subunit A: gatA (ELX58_01505); aspartyl-tRNA(Asn)/glutamyl-tRNA(Gln) amidotransferase subunit B: gatB (ELX58_01510); aspartyl-tRNA(Asn)/glutamyl-tRNA(Gln) amidotransferase subunit C: gatC (ELX58_01500).
* L-Glutamyl-tRNA(Gln) <=> L-Glutamate. ATP + L-Glutamate + tRNA(Gln) <=> AMP + Diphosphate + L-Glutamyl-tRNA(Gln) (R03651, EC 6.1.1.24). Catalysed by nondiscriminating glutamyl-tRNA synthetase: ELX58_07045.
* 2',3'-Cyclic CMP <=> 3'-CMP. 2',3'-Cyclic CMP + H2O <=> 3'-CMP (R03929, EC 3.1.4.16). Catalysed by 2',3'-cyclic-nucleotide 2'-phosphodiesterase / 3'-nucleotidase: ELX58_03095, ELX58_07430.
* 3'-CMP <=> Cytidine. 3'-CMP + H2O <=> Cytidine + Orthophosphate (R02370, EC 3.1.3.6). Catalysed by 2',3'-cyclic-nucleotide 2'-phosphodiesterase / 3'-nucleotidase: ELX58_03095, ELX58_07430.
* 4-Hydroxyphenylethanol <=> 4-Hydroxyphenylacetaldehyde. 4-Hydroxyphenylethanol + NAD+ <=> 4-Hydroxyphenylacetaldehyde + NADH + H+ (R04304, EC 1.1.1.90). Catalysed by aryl-alcohol dehydrogenase: ELX58_03700.
* L-Selenomethionine <=> Selenomethionyl-tRNA(Met). ATP + L-Selenomethionine + tRNA(Met) <=> AMP + Diphosphate + Selenomethionyl-tRNA(Met) (R04773, EC 6.1.1.10). Catalysed by methionyl-tRNA synthetase: metG (ELX58_07260).
* 2',3'-Cyclic GMP <=> Guanosine 3'-phosphate. 2',3'-Cyclic GMP + H2O <=> Guanosine 3'-phosphate (R05135, EC 3.1.4.16). Catalysed by 2',3'-cyclic-nucleotide 2'-phosphodiesterase / 3'-nucleotidase: ELX58_03095, ELX58_07430.
* Guanosine 3'-phosphate <=> Guanosine. Guanosine 3'-phosphate + H2O <=> Guanosine + Orthophosphate (R02148, EC 3.1.3.6). Catalysed by 2',3'-cyclic-nucleotide 2'-phosphodiesterase / 3'-nucleotidase: ELX58_03095, ELX58_07430.
* trans-3-Chloroallyl aldehyde <=> trans-3-Chloro-2-propene-1-ol. trans-3-Chloro-2-propene-1-ol + NAD+ <=> trans-3-Chloroallyl aldehyde + NADH + H+ (R05233, EC 1.1.1.1). Catalysed by alcohol dehydrogenase, propanol-preferring: ELX58_02650.
* cis-3-Chloroallyl aldehyde <=> cis-3-Chloro-2-propene-1-ol. cis-3-Chloro-2-propene-1-ol + NAD+ <=> cis-3-Chloroallyl aldehyde + NADH + H+ (R05234, EC 1.1.1.1). Catalysed by alcohol dehydrogenase, propanol-preferring: ELX58_02650.
* 4-Chlorocatechol <=> 5-Chloro-2-hydroxymuconic semialdehyde. 4-Chlorocatechol + Oxygen <=> 5-Chloro-2-hydroxymuconic semialdehyde (R05406, EC 1.13.11.2). Catalysed by catechol 2,3-dioxygenase: ELX58_06650.
* Propane-1,2-diol <=> Hydroxyacetone. Propane-1,2-diol + NAD+ <=> Hydroxyacetone + NADH + H+ (R10717, EC 1.1.1.6). Catalysed by glycerol dehydrogenase: ELX58_03330.
* Acyl-[acyl-carrier protein] <=> Acyl phosphate. Acyl-[acyl-carrier protein] + Orthophosphate <=> Acyl phosphate + Acyl-carrier protein (R12240, EC 2.3.1.274). Catalysed by phosphate acyltransferase: plsX (ELX58_05615).
* Acyl-[acyl-carrier protein] + Malonyl-[acyl-carrier protein] <=> 3-Oxoacyl-[acyl-carrier protein] + CO2 + Acyl-carrier protein (R02768, EC 2.3.1.179). Catalysed by 3-oxoacyl-[acyl-carrier-protein] synthase II: fabF.

## Other genes on the map
* atpB (ELX58_06630): F0F1 ATP synthase subunit A [K02108]
* atpF (ELX58_06620): ATP synthase F0 subunit B [K02109]
* ELX58_06625: F0F1 ATP synthase subunit C [K02110]
* ELX58_06610: F0F1 ATP synthase subunit alpha [K02111; EC 7.1.2.2, 7.2.2.1]
* atpD (ELX58_06600): F0F1 ATP synthase subunit beta [K02112; EC 7.1.2.2, 7.2.2.1]
* ELX58_06615: F0F1 ATP synthase subunit delta [K02113]
* ELX58_06595: F0F1 ATP synthase subunit epsilon [K02114]
* atpG (ELX58_06605): ATP synthase F1 subunit gamma [K02115]
* ELX58_05265: penicillin-binding protein [K05366; EC 2.4.99.28, 3.4.16.4]
* ELX58_01000: D-alanyl-D-alanine carboxypeptidase [K07258; EC 3.4.16.4]
* ELX58_04230: D-alanyl-D-alanine carboxypeptidase [K07258; EC 3.4.16.4]
* ELX58_07340: D-alanyl-D-alanine carboxypeptidase [K07258; EC 3.4.16.4]
* ELX58_01740: PASTA domain-containing protein [K08724]
* ELX58_06030: PBP1A family penicillin-binding protein [K12555; EC 2.4.99.28, 3.4.16.4]
* ELX58_05805: penicillin-binding protein 2 [K21465]

This pathway is Metabolic pathways - Acetilactobacillus jinshanensis.
KEGG pathway lji01100

## Modules complete in this genome
* C10-C20 isoprenoid biosynthesis, bacteria (M00364)
* C1-unit interconversion, prokaryotes (M00140)
* Glycolysis, core module involving three-carbon compounds (M00002)
* PRPP biosynthesis, ribose-5P => PRPP (M00005)
* Pentose phosphate pathway, oxidative phase, glucose-6P => ribulose-5P (M00006)
* Lysine biosynthesis, acetyl-DAP pathway, aspartate => lysine (M00525)
* Coenzyme A biosynthesis, pantothenate => CoA (M00120)
* UDP-Glc biosynthesis, Glc => UDP-Glc (M00549)
* F-type ATPase, prokaryotes and chloroplasts (M00157)
* Fatty acid biosynthesis, initiation (M00082)
* Fatty acid biosynthesis, elongation (M00083)

## Related pathways
* Glycolysis / Gluconeogenesis; Pentose phosphate pathway; Pentose and glucuronate interconversions; Fructose and mannose metabolism; Galactose metabolism; Fatty acid biosynthesis; Ubiquinone and other terpenoid-quinone biosynthesis; Oxidative phosphorylation; Arginine biosynthesis; Purine metabolism; Pyrimidine metabolism; Alanine, aspartate and glutamate metabolism; Glycine, serine and threonine metabolism; Monobactam biosynthesis; Cysteine and methionine metabolism; Lysine biosynthesis; Arginine and proline metabolism; Tyrosine metabolism; Benzoate degradation; Phenylalanine, tyrosine and tryptophan biosynthesis; Selenocompound metabolism; D-Amino acid metabolism; Glutathione metabolism; Starch and sucrose metabolism; Amino sugar and nucleotide sugar metabolism; Streptomycin biosynthesis; O-Antigen nucleotide sugar biosynthesis; O-Antigen repeat unit biosynthesis; Exopolysaccharide biosynthesis; Peptidoglycan biosynthesis; Teichoic acid biosynthesis; Glycerolipid metabolism; Glycerophospholipid metabolism; Pyruvate metabolism; Xylene degradation; Chloroalkane and chloroalkene degradation; Naphthalene degradation; Glyoxylate and dicarboxylate metabolism; Propanoate metabolism; Butanoate metabolism; One carbon pool by folate; Methane metabolism; Carbon fixation by Calvin cycle; Other carbon fixation pathways; Thiamine metabolism; Riboflavin metabolism; Nicotinate and nicotinamide metabolism; Pantothenate and CoA biosynthesis; Biotin metabolism; Folate biosynthesis; Terpenoid backbone biosynthesis; Nitrogen metabolism; Sulfur metabolism
